One subsystem of AGORA2 Escherichia coli PA24, a genome-scale metabolic model of Escherichia coli PA24, version 2.01: 15 reactions and 11 genes.

1. 4-hydroxy-tetrahydrodipicolinate synthase
   L-Aspartate 4-semialdehyde + Pyruvate <-> 4-hydroxy-tetrahydrodipicolinate + Water + proton  (cytosol)
   Genes: 1005499.3.3097.peg

2. 4-hydroxy-tetrahydrodipicolinate reductase
   4-hydroxy-tetrahydrodipicolinate + proton + Nicotinamide adenine dinucleotide - reduced <-> Water + Nicotinamide adenine dinucleotide + 2,3,4,5-Tetrahydrodipicolinate  (cytosol)
   Genes: 1005499.3.93.peg

3. tetrahydrodipicolinate succinylase, EC 2.3.1.117
   Water + Succinyl-CoA + 2,3,4,5-Tetrahydrodipicolinate -> Coenzyme A + N-Succinyl-2-L-amino-6-oxoheptanedioate  (cytosol)
   Genes: 1005499.3.230.peg

4. succinyldiaminopimelate transaminase, EC 2.6.1.17
   2-Oxoglutarate + N-Succinyl-LL-2,6-diaminoheptanedioate <-> L-glutamate + N-Succinyl-2-L-amino-6-oxoheptanedioate  (cytosol)
   Genes: 1005499.3.3990_8.peg

5. 5-aminopentanoate:2-oxoglutarate aminotransferase, EC 2.6.1.48
   5-Aminopentanoate + 2-Oxoglutarate <-> L-glutamate + 5-Oxopentanoate  (cytosol)

6. glutarate-semialdehyde:NAD+ oxidoreductase, EC 1.2.1.20
   Water + Nicotinamide adenine dinucleotide + 5-Oxopentanoate <-> Glutarate + 2 proton + Nicotinamide adenine dinucleotide - reduced  (cytosol)

7. glutaryl-CoA synthetase, EC 6.2.1.6
   ATP + Coenzyme A + Glutarate -> ADP + glutaryl-CoA(5-) + hydrogenphosphate  (cytosol)

8. N-acetyl-L,L-diaminopimelate deacetylase, EC 3.5.1.47
   Water + N6-Acetyl-LL-2,6-diaminoheptanedioate <-> LL-2,6-Diaminoheptanedioate + Acetate  (cytosol)
   Genes: 1005499.3.4524_17.peg

9. diaminopimelate epimerase, EC 5.1.1.7
   LL-2,6-Diaminoheptanedioate <-> meso-2,6-Diaminoheptanedioate  (cytosol)
   Genes: ECPA24_RS03260

10. diaminopimelate decarboxylase, EC 4.1.1.20
   meso-2,6-Diaminoheptanedioate + proton -> Carbon dioxide + L-lysine  (cytosol)
   Genes: 1005499.3.2790_21.peg

11. Lysine 2,3-aminomutase (EC 5.4.3.2)
   L-lysine <-> (3S)-3,6-Diaminohexanoate  (cytosol)
   Genes: ECPA24_RS01485

12. lysine decarboxylase, EC 4.1.1.18
   proton + L-lysine -> 1,5-Diaminopentane + Carbon dioxide  (cytosol)
   Genes: ECPA24_RS01555 or ECPA24_RS23745

13. Cadaverine aminotranferase
   1,5-Diaminopentane + 2-Oxoglutarate -> L-glutamate + Water + proton + Piperideine  (cytosol)

14. Piperideine dehydrogenase, EC 1.5.1
   2 Water + Nicotinamide adenine dinucleotide + Piperideine -> 5-Aminopentanoate + proton + Nicotinamide adenine dinucleotide - reduced  (cytosol)

15. succinyl-diaminopimelate desuccinylase, EC 3.5.1.18
   Water + N-Succinyl-LL-2,6-diaminoheptanedioate -> LL-2,6-Diaminoheptanedioate + Succinate  (cytosol)
   Genes: 1005499.3.3090.peg

Genes: 1005499.3.93.peg, 1005499.3.3097.peg, 1005499.3.4524_17.peg, 1005499.3.2790_21.peg, ECPA24_RS03260, ECPA24_RS01485, ECPA24_RS01555, ECPA24_RS23745, 1005499.3.3090.peg, 1005499.3.3990_8.peg, 1005499.3.230.peg

Subsystem: Lysine metabolism